# De Novo Triacylglycerol Biosynthesis TG(i-21:0/12:0/i-17:0) (SMP0111291, PW112334)

Organism: Bos taurus
Category: Metabolic

## Summary
A triglyceride (TG, triacylglycerol, TAG, or triacylglyceride) is an ester derived from glycerol and three fatty acids. Triglycerides are the main constituents of body fat in humans and other animals, as well as vegetable fat. They are also present in the blood to enable the bidirectional transference of adipose fat and blood glucose from the liver, and are a major component of human skin oils (Wikipedia). De novo biosynthesis of triglycerides is also known as the phosphatidic acid pathway, and it is mainly associated with the liver and adipose tissue. All membrane-localized enzymes are coloured dark green in the image. First, dihydroxyacetone phosphate (or glycerone phosphate) from glycolysis is used by the cytosolic enzyme glycerol-3-phosphate dehydrogenase [NAD(+)] to synthesize sn-glycerol 3-phosphate. Second, the mitochondrial outer membrane enzyme glycerol-3-phosphate acyltransferase esterifies an acyl-group to the sn-1 position of sn-glycerol 3-phosphate to form 1-acyl-sn-glycerol 3-phosphate (lysophosphatidic acid or LPA). The next three steps are localized to the endoplasmic reticulum membrane. The enzyme 1-acyl-sn-glycerol-3-phosphate acyltransferase converts LPA into phosphatidic acid (1,2-diacyl-sn-glycerol 3-phosphate) by esterifying an acyl-group to the sn-2 position of the glycerol backbone. Next, magnesium-dependent phosphatidate phosphatase catalyzes the conversion of phosphatidic acid into diacylglycerol. Last, the enzyme diacylglycerol O-acyltransferase synthesizes triacylglycerol from diacylglycerol and a fatty acyl-CoA.

## Reactions
1. NADH + Dihydroxyacetone phosphate + Hydrogen Ion => NAD + Glycerol 3-phosphate; catalysed by Glycerol-3-phosphate dehydrogenase [NAD(+)], cytoplasmic (GPD1)
2. Isoheneicosanoyl-CoA + Glycerol 3-phosphate => Coenzyme A + LPA(i-21:0/0:0); catalysed by Dihydroxyacetone phosphate acyltransferase (GNPAT)
3. Transport: LPA(i-21:0/0:0) [Mitochondrial Outer Membrane] => LPA(i-21:0/0:0) [Endoplasmic Reticulum Membrane]
4. LPA(i-21:0/0:0) + Lauroyl-CoA => Coenzyme A + PA(i-21:0/12:0); catalysed by 1-acyl-sn-glycerol-3-phosphate acyltransferase alpha (AGPAT1)
5. Water + PA(i-21:0/12:0) => DG(i-21:0/12:0/0:0) + Phosphate; catalysed by Lipin 1 (LPIN1)
6. DG(i-21:0/12:0/0:0) + Isoheptadecanoyl-CoA => Coenzyme A + TG(i-21:0/12:0/i-17:0); catalysed by Diacylglycerol O-acyltransferase 1 (DGAT1)

## Linked pathways
Glycolysis via Dihydroxyacetone phosphate

## Proteins
Glycerol-3-phosphate dehydrogenase [NAD(+)], cytoplasmic (GPD1, Q5EA88); Dihydroxyacetone phosphate acyltransferase (GNPAT, A4IF87); Lipin 1 (LPIN1, E1BPE8); Diacylglycerol O-acyltransferase 1 (DGAT1, Q8MK44); 1-acyl-sn-glycerol-3-phosphate acyltransferase alpha (AGPAT1, Q95JH2)

## Metabolites
Coenzyme A; DG(i-21:0/12:0/0:0); Dihydroxyacetone phosphate; Glycerol 3-phosphate; Hydrogen Ion; Isoheneicosanoyl-CoA; Isoheptadecanoyl-CoA; LPA(i-21:0/0:0); Lauroyl-CoA; NAD; NADH; PA(i-21:0/12:0); Phosphate; TG(i-21:0/12:0/i-17:0); Water